Reactions with no subsystem in Roseburia inulinivorans (part 1 of 3)
Subsystem of Roseburia_inulinivorans (ChildrenGutMicrobialGEMs), a genome-scale metabolic model of Roseburia inulinivorans. It holds 472 reactions.

1. Lysophospholipase L2 (2-acylglycerophosphoglycerol, n-C18:1) (rxn08851), EC 3.1.1.5
   H2O + 2-Acyl-sn-glycero-3-phosphoglycerol octadec-11-enoyl <-> H+ + octadecenoate + Glycerophosphoglycerol  (cytosol)

2. Lysophospholipase L1 (2-acylglycerophosphoglycerol, n-C16:1) (periplasm) (rxn08814), EC 3.1.1.5
   H2O + 1-Acyl-sn-glycero-3-phosphoglycerol hexadec-9-enoyl <-> H+ + Glycerophosphoglycerol + hexadecenoate  (cytosol)

3. Lysophospholipase L1 (2-acylglycerophosphoglycerol, n-C18:1) (periplasm) (rxn08816), EC 3.1.1.5
   H2O + 1-Acyl-sn-glycero-3-phosphoglycerol octadec-11-enoyl <-> H+ + octadecenoate + Glycerophosphoglycerol  (cytosol)

4. Lysophospholipase L1 (2-acylglycerophosphoglycerol, n-C14:1) (periplasm) (rxn08812), EC 3.1.1.5
   H2O + 1-Acyl-sn-glycero-3-phosphoglycerol tetradec-7-enoyl <-> H+ + Glycerophosphoglycerol + tetradecenoate  (cytosol)

5. Glycerophosphodiester phosphodiesterase (Glycerophosphoglycerol) (rxn08669), EC 3.1.4.46
   H2O + Glycerophosphoglycerol <-> Glycerol-3-phosphate + Glycerol  (cytosol)

6. Lysophospholipase L1 (2-acylglycerophosphotidate, n-C16:1) (periplasm) (rxn08800), EC 3.1.1.5
   H2O + 1-hexadec-9-enoyl-sn-glycerol 3-phosphate <-> H+ + hexadecenoate + Glycerol-3-phosphate  (cytosol)

7. Lysophospholipase L2 (2-acylglycerophosphotidate, n-C18:1) (rxn08823), EC 3.1.1.5
   H2O + 2-octadec-11-enoyl-sn-glycerol 3-phosphate <-> H+ + octadecenoate + Glycerol-3-phosphate  (cytosol)

8. isoheptadecanoyl-CDPdiacylglycerol:sn-glycerol-3-phosphate 3-phosphatidyltransferase (rxn10259), EC 2.7.8.5
   Glycerol-3-phosphate + CDP-1,2-diisoheptadecanoylglycerol <-> CMP + Diisoheptadecanoylphosphatidylglycerophosphate  (cytosol)

9. isoheptadecanoyl-Phosphatidylglycerophosphate phosphohydrolase (rxn10265), EC 3.1.3.27
   H2O + Diisoheptadecanoylphosphatidylglycerophosphate -> H+ + Phosphate + Diisoheptadecanoylphosphatidylglycerol  (cytosol)

10. isoheptadecanoyl-cardiolipin synthase (rxn10337)
   2 Diisoheptadecanoylphosphatidylglycerol <-> Glycerol + Isoheptadecanoylcardiolipin (B. subtilis)  (cytosol)

11. isopentadecanoyl-cardiolipin synthase (rxn10340)
   2 Diisopentadecanoylphosphatidylglycerol <-> Isopentadecanoylcardiolipin (B. subtilis) + Glycerol  (cytosol)

12. palmitoyl-cardiolipin synthase (rxn10334)
   2 Phosphatidylglycerol dihexadecanoyl <-> Glycerol + Palmitoylcardiolipin (B. subtilis)  (cytosol)

13. anteisoheptadecanoyl-cardiolipin synthase (rxn10338)
   2 Dianteisoheptadecanoylphosphatidylglycerol <-> Glycerol + Anteisoheptadecanoylcardiolipin (B. subtilis)  (cytosol)

14. anteisopentadecanoyl-cardiolipin synthase (rxn10341)
   2 Dianteisopentadecanoylphosphatidylglycerol <-> Glycerol + Anteisopentadecanoylcardiolipin (B. subtilis)  (cytosol)

15. myristoyl-cardiolipin synthase (rxn10335)
   2 Phosphatidylglycerol ditetradecanoyl <-> Glycerol + Myristoylcardiolipin (B. subtilis)  (cytosol)

16. isohexadecanoyl-cardiolipin synthase (rxn10342)
   2 Diisohexadecanoylphosphatidylglycerol <-> Glycerol + Isohexadecanoylcardiolipin (B. subtilis)  (cytosol)

17. isotetradecanoyl-cardiolipin synthase (rxn10339)
   2 Diisotetradecanoylphosphatidylglycerol <-> Glycerol + Isotetradecanoylcardiolipin (B. subtilis)  (cytosol)

18. stearoyl-cardiolipin synthase (rxn10336)
   2 Phosphatidylglycerol dioctadecanoyl <-> Glycerol + Stearoylcardiolipin (B. subtilis)  (cytosol)

19. GramPositiveBiomass auto biomass (biomass0)
   0.186842 L-Threonine + 0.409331 Glycine + 41.2914 ATP + 0.00793966 CoA + 0.193398 L-Arginine + 37.16 H2O + 0.00793966 NAD + 0.0156072 TTP + 0.113498 L-Methionine + 0.267561 L-Alanine + 0.00793966 NADP + 0.307716 L-Valine + 0.00793966 Mg + 0.0424026 GTP + 0.00793966 ACP + 0.261005 L-Glutamate + 0.056954 L-Cysteine + 0.148326 L-Aspartate + 0.00858713 Dianteisoheptadecanoylphosphatidylglycerol + 0.216753 L-Serine + 0.0261242 CTP + 0.161028 L-Proline + 0.00180606 Bactoprenyl diphosphate + 0.00180606 Peptidoglycan polymer (n subunits) + 0.00793966 Putrescine + 0.00793966 Spermidine + 0.261005 L-Glutamine + 0.0156072 dATP + 0.34746 L-Leucine + 0.11104 L-Tyrosine + 0.00793966 Tetrahydrofolate + 0.00793966 K+ + Protein biosynthesis + 0.00793966 5-Methyltetrahydrofolate + 0.00793966 10-Formyltetrahydrofolate + 0.0282247 UTP + DNA replication + 0.00793966 Co2+ + 0.00793966 GSH + 0.148326 L-Asparagine + 0.00858713 Isoheptadecanoylcardiolipin (B. subtilis) + 0.00858713 Diisoheptadecanoylphosphatidylglycerol + 0.00793966 S-Adenosyl-L-methionine + 0.00793966 FAD + 0.00858713 Anteisoheptadecanoylcardiolipin (B. subtilis) + 0.00793966 Ubiquinone-8 + 0.00793966 TPP + 0.00793966 Riboflavin + RNA transcription + 0.270429 L-Isoleucine + 0.00180606 glycerol teichoic acid (n=45), linked, glucose substituted + 0.176189 L-Phenylalanine + 0.00793966 2-Demethylmenaquinone 8 + 0.0112685 dGTP + 0.323695 L-Lysine + 0.0819482 L-Histidine + 0.00793966 Fe2+ + 0.00793966 Cl- + 0.00793966 Menaquinone 8 + 0.0112685 dCTP + 0.00793966 Sulfate + 0.00180606 glycerol teichoic acid (n=45), linked, unsubstituted + 0.00793966 Cu2+ + 0.00858713 Stearoylcardiolipin (B. subtilis) + 0.00858713 Phosphatidylglycerol dioctadecanoyl + 0.00180606 glycerol teichoic acid (n=45), linked, D-ala substituted + 0.00793966 fe3 + 0.00180606 Stearoyllipoteichoic acid (n=24), linked, glucose substituted + 0.00858713 Diisoheptadecanoylphosphatidylethanolamine + 0.00793966 Zn2+ + 0.00180606 Anteisoheptadecanoyllipoteichoic acid (n=24), linked, unsubstituted + 0.00858713 Dianteisoheptadecanoylphosphatidylethanolamine + 0.00793966 Siroheme + 0.00180606 Isoheptadecanoyllipoteichoic acid (n=24), linked, glucose substituted + 0.00180606 Isoheptadecanoyllipoteichoic acid (n=24), linked, D-alanine substituted + 0.00793966 Mn2+ + 0.00180606 Anteisoheptadecanoyllipoteichoic acid (n=24), linked, glucose substituted + 0.0544956 L-Tryptophan + 0.00180606 Anteisoheptadecanoyllipoteichoic acid (n=24), linked, D-alanine substituted + 0.00180606 Stearoyllipoteichoic acid (n=24), linked, D-alanine substituted + 0.00180606 Isoheptadecanoyllipoteichoic acid (n=24), linked, N-acetyl-D-glucosamine + 0.00793966 Ca2+ + 0.00180606 Stearoyllipoteichoic acid (n=24), linked, N-acetyl-D-glucosamine + 0.00180606 Stearoyllipoteichoic acid (n=24), linked, unsubstituted + 0.00793966 Pyridoxal phosphate + 0.00180606 tcam + 0.00793966 Calomide + 0.00180606 Anteisoheptadecanoyllipoteichoic acid (n=24), linked, N-acetyl-D-glucosamine + 0.00858713 phosphatidylethanolamine dioctadecanoyl + 0.00793966 Heme + 0.00180606 Isoheptadecanoyllipoteichoic acid (n=24), linked, unsubstituted -> 0.184897 PPi + 41.257 H+ + 41.257 ADP + 41.2491 Phosphate + 0.00722423 Peptidoglycan polymer (n-1 subunits) + 0.00793966 Dimethylbenzimidazole + 0.00793966 Cobinamide + 0.00793966 apo-ACP + Biomass  (cytosol)

20. Peptidoglycan subunit synthesis (rxn10199)
   Peptidoglycan polymer (n-1 subunits) + Undecaprenyl-diphospho-N-acetylmuramoyl--N-acetylglucosamine-L-ala-D-glu-meso-2-6-diaminopimeloyl-D-ala-D-ala <-> Bactoprenyl diphosphate + Peptidoglycan polymer (n subunits)  (cytosol)

21. Teichoic acid (glucose substituted) export (rxn10195), EC 3.6.3.40
   Peptidoglycan polymer (n-1 subunits) + Prenol-45n teichoic acid-glucose substituted <-> Undecaprenylphosphate + glycerol teichoic acid (n=45), linked, glucose substituted  (cytosol)

22. Teichoic acid (unsubstituted) export (rxn10194), EC 3.6.3.40
   Peptidoglycan polymer (n-1 subunits) + Prenol-45n teichoic acid <-> Undecaprenylphosphate + glycerol teichoic acid (n=45), linked, unsubstituted  (cytosol)

23. Teichoic acid (D-alanine substituted) export (rxn10196), EC 3.6.3.40
   Peptidoglycan polymer (n-1 subunits) + Prenol-45n teichoic acid-alanine substituted <-> Undecaprenylphosphate + glycerol teichoic acid (n=45), linked, D-ala substituted  (cytosol)

24. UDP-N-acetylglucosamine:undecaprenylphosphate N-acetylglucosamine -1-phosphate transferase (rxn08040), EC 2.7.8.33
   UDP-N-acetylglucosamine + Undecaprenylphosphate -> UMP + Undecaprenyl diphospho N-acetyl-glucosamine  (cytosol)
   Genes: unknown gene

25. UDP-N-acetyl-D-mannosamine:N-acetyl-beta-D- (rxn03852), EC 2.4.1.187
   UDP-N-acetyl-D-mannosamine + Undecaprenyl diphospho N-acetyl-glucosamine -> UDP + N-Acetyl-beta-D-mannosaminyl-1,4-N-acetyl-D- glucosaminyldiphosphoundecaprenol  (cytosol)
   Genes: unknown gene

26. CDP-glycerol:poly(glycerophosphate) glycerophosphotransferase (rxn10192), EC 2.7.8.12
   45 CDPglycerol + N-Acetyl-beta-D-mannosaminyl-1,4-N-acetyl-D- glucosaminyldiphosphoundecaprenol -> 45 CMP + Prenol-45n teichoic acid  (cytosol)
   Genes: unknown gene

27. Poly(glycerol-phosphate) alpha-glucosyltransferase (rxn10193), EC 2.4.1.52
   45 UDP-glucose + Prenol-45n teichoic acid -> 45 UDP + Prenol-45n teichoic acid-glucose substituted  (cytosol)
   Genes: unknown gene

28. D-alanine-poly(phosphoribitol) ligase (rxn10191), EC 6.1.1.13
   45 ATP + 45 D-Alanine + Prenol-45n teichoic acid -> 45 PPi + 45 AMP + Prenol-45n teichoic acid-alanine substituted  (cytosol)
   Genes: unknown gene

29. anteisoheptadecanoyl-glycerol-3-phosphate O-acyltransferase (rxn10206), EC 2.3.1.15
   fa12coa + Glycerol-3-phosphate -> 1-anteisoheptadecanoyl-sn-glycerol 3-phosphate + CoA  (cytosol)

30. anteisoheptadecanoyl-1-acylglycerol-3-phosphate O-acyltransferase (rxn10215), EC 2.3.1.51
   1-anteisoheptadecanoyl-sn-glycerol 3-phosphate + fa12coa -> 1,2-dianteisoheptadecanoyl-sn-glycerol 3-phosphate + CoA  (cytosol)

31. anteisoheptadecanoyl-phosphatidate cytidylyltransferase (rxn10221), EC 2.7.7.41
   1,2-dianteisoheptadecanoyl-sn-glycerol 3-phosphate + CTP <-> PPi + CDP-1,2-dianteisoheptadecanoylglycerol  (cytosol)

32. anteisoheptadecanoyl-CDPdiacylglycerol-serine O-phosphatidyltransferase (rxn10227), EC 2.7.8.8
   L-Serine + CDP-1,2-dianteisoheptadecanoylglycerol -> H+ + CMP + Dianteisoheptadecanoylphosphatidylserine  (cytosol)

33. anteisoheptadecanoyl-phosphatidylserine decarboxylase (rxn10233), EC 4.1.1.65
   2 H+ + Dianteisoheptadecanoylphosphatidylserine -> CO2 + Dianteisoheptadecanoylphosphatidylethanolamine  (cytosol)
   Genes: unknown gene

34. anteisoheptadecanoyl-CDPdiacylglycerol:sn-glycerol-3-phosphate 3-phosphatidyltransferase (rxn10260), EC 2.7.8.5
   Glycerol-3-phosphate + CDP-1,2-dianteisoheptadecanoylglycerol <-> CMP + Dianteisoheptadecanoylphosphatidylglycerophosphate  (cytosol)

35. anteisoheptadecanoyl-Phosphatidylglycerophosphate phosphohydrolase (rxn10266), EC 3.1.3.27
   H2O + Dianteisoheptadecanoylphosphatidylglycerophosphate -> H+ + Phosphate + Dianteisoheptadecanoylphosphatidylglycerol  (cytosol)

36. anteisoheptadecanoyl-Diacylglycerol kinase (rxn10254), EC 2.7.1.107
   ADP + 1,2-dianteisoheptadecanoyl-sn-glycerol 3-phosphate -> ATP + 1,2-Dianteisoheptadecanoyl-sn-glycerol  (cytosol)
   Genes: unknown gene

37. anteisoheptadecanoyl-UDP-glucosyltransferase (monoglucosyl) (rxn10284)
   UDP-glucose + 1,2-Dianteisoheptadecanoyl-sn-glycerol <-> UDP + Monoglucosyl-1,2 dianteisoheptadecanoylglycerol  (cytosol)

38. anteisoheptadecanoyl-UDP-glucosyltransferase (diglucosyl) (rxn10275)
   UDP-glucose + Monoglucosyl-1,2 dianteisoheptadecanoylglycerol <-> UDP + Diglucosyl-1,2 dianteisoheptadecanoylglycerol  (cytosol)

39. anteisoheptadecanoyl-lipoteichoic acid synthesis (n=24), linked, unsubstituted (rxn10293), EC 2.7.8.12
   Diglucosyl-1,2 dianteisoheptadecanoylglycerol + 24 CDPglycerol -> 24 CMP + Anteisoheptadecanoyllipoteichoic acid (n=24), linked, unsubstituted  (cytosol)
   Genes: unknown gene

40. anteisoheptadecanoyl-lipoteichoic acid synthesis (n=24), linked, N-acetylglucosamine substituted (rxn10311), EC 2.7.8.-
   24 UDP-N-acetylglucosamine + Anteisoheptadecanoyllipoteichoic acid (n=24), linked, unsubstituted -> 24 UDP + Anteisoheptadecanoyllipoteichoic acid (n=24), linked, N-acetyl-D-glucosamine  (cytosol)
   Genes: unknown gene

41. anteisoheptadecanoyl-lipoteichoic acid synthesis (n=24), unlinked, D-alanine substituted (rxn10320)
   24 ATP + 24 D-Alanine + Anteisoheptadecanoyllipoteichoic acid (n=24), linked, unsubstituted -> 24 PPi + 24 AMP + Anteisoheptadecanoyllipoteichoic acid (n=24), linked, D-alanine substituted  (cytosol)
   Genes: unknown gene

42. anteisoheptadecanoyl-lipoteichoic acid synthesis (n=24), linked, glucose substituted (rxn10302), EC 2.4.1.52
   24 UDP-glucose + Anteisoheptadecanoyllipoteichoic acid (n=24), linked, unsubstituted -> 24 UDP + Anteisoheptadecanoyllipoteichoic acid (n=24), linked, glucose substituted  (cytosol)
   Genes: unknown gene

43. Lysophospholipase L2 (2-acylglycerophosphotidate, n-C18:0) (rxn08822), EC 3.1.1.5
   H2O + 2-octadecanoyl-sn-glycerol 3-phosphate <-> H+ + Glycerol-3-phosphate + ocdca  (cytosol)

44. myristoyl-glycerol-3-phosphate O-acyltransferase (rxn10203), EC 2.3.1.15
   Glycerol-3-phosphate + Myristoyl-CoA -> CoA + 1-tetradecanoyl-sn-glycerol 3-phosphate  (cytosol)

45. myristoyl-1-acylglycerol-3-phosphate O-acyltransferase (rxn10212), EC 2.3.1.51
   1-tetradecanoyl-sn-glycerol 3-phosphate + Myristoyl-CoA -> CoA + 1,2-ditetradecanoyl-sn-glycerol 3-phosphate  (cytosol)

46. CDP-diacylglycerol synthetase (n-C14:0) (rxn08307), EC 2.7.7.41
   CTP + 1,2-ditetradecanoyl-sn-glycerol 3-phosphate <-> PPi + CDP-1,2-ditetradecanoylglycerol  (cytosol)

47. Phosphatidylserine syntase (n-C14:0) (rxn09206), EC 2.7.8.8
   L-Serine + CDP-1,2-ditetradecanoylglycerol -> H+ + CMP + phosphatidylserine ditetradecanoyl  (cytosol)

48. Phosphatidylglycerol synthase (n-C14:0) (rxn09109), EC 2.7.8.5
   Glycerol-3-phosphate + CDP-1,2-ditetradecanoylglycerol <-> CMP + Phosphatidylglycerophosphate ditetradecanoyl  (cytosol)

49. phosphatidylglycerol phosphate phosphatase (n-C14:0) (rxn09102), EC 3.1.3.27
   H2O + Phosphatidylglycerophosphate ditetradecanoyl -> H+ + Phosphate + Phosphatidylglycerol ditetradecanoyl  (cytosol)

50. Lysophospholipase L1 (2-acylglycerophosphotidate, n-C14:0) (periplasm) (rxn08797), EC 3.1.1.5
   H2O + 1-tetradecanoyl-sn-glycerol 3-phosphate <-> H+ + Glycerol-3-phosphate + Myristic acid  (cytosol)

51. glycerol-3-phosphate acyltransferase (C16:0) (rxn08549), EC 2.3.1.15
   Glycerol-3-phosphate + Palmitoyl-ACP -> ACP + 1-hexadecanoyl-sn-glycerol 3-phosphate  (cytosol)

52. 2-methylpropionyl-CoA:[acyl-carrier-protein] transferase (rxn05408), EC 2.3.1.0
   ACP + Isobutyryl-CoA <-> CoA + isobutyryl-ACP  (cytosol)

53. 2-methylpropionyl-ACP:malonyl-[acyl-carrier-protein] C-acyltransferase (decarboxylating) (rxn05409), EC 2.3.1.0
   H+ + isobutyryl-ACP + Malonyl-acyl-carrierprotein- -> ACP + CO2 + 4-methyl-3-oxo-pentanoyl-ACP  (cytosol)

54. hexadecanoyl-ACP:[acyl-carrier-protein] transferase (rxn05458), EC 2.3.1.2
   CoA + hexadecanoyl-acp <-> ACP + Palmitoyl-CoA  (cytosol)

55. palmitoyl-1-acylglycerol-3-phosphate O-acyltransferase (rxn10211), EC 2.3.1.51
   Palmitoyl-CoA + 1-hexadecanoyl-sn-glycerol 3-phosphate -> CoA + 1,2-dihexadecanoyl-sn-glycerol 3-phosphate  (cytosol)

56. CDP-diacylglycerol synthetase (n-C16:0) (rxn08309), EC 2.7.7.41
   CTP + 1,2-dihexadecanoyl-sn-glycerol 3-phosphate <-> PPi + CDP-1,2-dihexadecanoylglycerol  (cytosol)

57. Phosphatidylserine syntase (n-C16:0) (rxn09208), EC 2.7.8.8
   L-Serine + CDP-1,2-dihexadecanoylglycerol -> H+ + CMP + phosphatidylserine dihexadecanoyl  (cytosol)

58. Phosphatidylglycerol synthase (n-C16:0) (rxn09111), EC 2.7.8.5
   Glycerol-3-phosphate + CDP-1,2-dihexadecanoylglycerol <-> CMP + Phosphatidylglycerophosphate dihexadecanoyl  (cytosol)

59. phosphatidylglycerol phosphate phosphatase (n-C16:0) (rxn09104), EC 3.1.3.27
   H2O + Phosphatidylglycerophosphate dihexadecanoyl -> H+ + Phosphate + Phosphatidylglycerol dihexadecanoyl  (cytosol)

60. palmitoyl-glycerol-3-phosphate O-acyltransferase (rxn10202), EC 2.3.1.15
   Glycerol-3-phosphate + Palmitoyl-CoA -> CoA + 1-hexadecanoyl-sn-glycerol 3-phosphate  (cytosol)

61. Lysophospholipase L1 (2-acylglycerophosphotidate, n-C16:0) (periplasm) (rxn08799), EC 3.1.1.5
   H2O + 1-hexadecanoyl-sn-glycerol 3-phosphate <-> H+ + Glycerol-3-phosphate + Palmitate  (cytosol)

62. anteisopentadecanoyl-glycerol-3-phosphate O-acyltransferase (rxn10209), EC 2.3.1.15
   Glycerol-3-phosphate + fa4coa -> CoA + 1-anteisopentadecanoyl-sn-glycerol 3-phosphate  (cytosol)

63. anteisopentadecanoyl-1-acylglycerol-3-phosphate O-acyltransferase (rxn10218), EC 2.3.1.51
   fa4coa + 1-anteisopentadecanoyl-sn-glycerol 3-phosphate -> CoA + 1,2-dianteisopentadecanoyl-sn-glycerol 3-phosphate  (cytosol)

64. anteisopentadecanoyl-phosphatidate cytidylyltransferase (rxn10224), EC 2.7.7.41
   CTP + 1,2-dianteisopentadecanoyl-sn-glycerol 3-phosphate <-> PPi + CDP-1,2-dianteisopentadecanoylglycerol  (cytosol)

65. anteisopentadecanoyl-CDPdiacylglycerol-serine O-phosphatidyltransferase (rxn10230), EC 2.7.8.8
   L-Serine + CDP-1,2-dianteisopentadecanoylglycerol -> H+ + CMP + Dianteisopentadecanoylphosphatidylserine  (cytosol)

66. anteisopentadecanoyl-CDPdiacylglycerol:sn-glycerol-3-phosphate 3-phosphatidyltransferase (rxn10263), EC 2.7.8.5
   Glycerol-3-phosphate + CDP-1,2-dianteisopentadecanoylglycerol <-> CMP + Dianteisopentadecanoylphosphatidylglycerophosphate  (cytosol)

67. anteisopentadecanoyl-Phosphatidylglycerophosphate phosphohydrolase (rxn10269), EC 3.1.3.27
   H2O + Dianteisopentadecanoylphosphatidylglycerophosphate -> H+ + Phosphate + Dianteisopentadecanoylphosphatidylglycerol  (cytosol)

68. glycerol-3-phosphate acyltransferase (C18:0) (rxn08551), EC 2.3.1.15
   Glycerol-3-phosphate + Octadecanoyl-ACP -> ACP + 1-octadecanoyl-sn-glycerol 3-phosphate  (cytosol)

69. 13-methyl-tetra-decanoyl-ACP:[acyl-carrier-protein] transferase (rxn05453), EC 2.3.1.0
   CoA + 13-methyl-tetra-decanoyl-ACP <-> ACP + fa3coa  (cytosol)

70. isopentadecanoyl-1-acylglycerol-3-phosphate O-acyltransferase (rxn10217), EC 2.3.1.51
   fa3coa + 1-isopentadecanoyl-sn-glycerol 3-phosphate -> CoA + 1,2-diisopentadecanoyl-sn-glycerol 3-phosphate  (cytosol)

71. isopentadecanoyl-phosphatidate cytidylyltransferase (rxn10223), EC 2.7.7.41
   CTP + 1,2-diisopentadecanoyl-sn-glycerol 3-phosphate <-> PPi + CDP-1,2-diisopentadecanoylglycerol  (cytosol)

72. isopentadecanoyl-CDPdiacylglycerol-serine O-phosphatidyltransferase (rxn10229), EC 2.7.8.8
   L-Serine + CDP-1,2-diisopentadecanoylglycerol -> H+ + CMP + Diisopentadecanoylphosphatidylserine  (cytosol)

73. isopentadecanoyl-CDPdiacylglycerol:sn-glycerol-3-phosphate 3-phosphatidyltransferase (rxn10262), EC 2.7.8.5
   Glycerol-3-phosphate + CDP-1,2-diisopentadecanoylglycerol <-> CMP + Diisopentadecanoylphosphatidylglycerophosphate  (cytosol)

74. isopentadecanoyl-Phosphatidylglycerophosphate phosphohydrolase (rxn10268), EC 3.1.3.27
   H2O + Diisopentadecanoylphosphatidylglycerophosphate -> H+ + Phosphate + Diisopentadecanoylphosphatidylglycerol  (cytosol)

75. isopentadecanoyl-glycerol-3-phosphate O-acyltransferase (rxn10208), EC 2.3.1.15
   Glycerol-3-phosphate + fa3coa -> CoA + 1-isopentadecanoyl-sn-glycerol 3-phosphate  (cytosol)

76. 14-methyl-hexa-decanoyl-ACP:[acyl-carrier-protein] transferase (rxn05452), EC 2.3.1.0
   CoA + 14-methyl-hexa-decanoyl-ACP <-> fa12coa + ACP  (cytosol)

77. stearyl-ACP:[acyl-carrier-protein] transferase (rxn05459), EC 2.3.1.3
   CoA + Octodecanoyl-ACP <-> ACP + strcoa  (cytosol)

78. stearoyl-glycerol-3-phosphate O-acyltransferase (rxn10204), EC 2.3.1.15
   Glycerol-3-phosphate + strcoa -> CoA + 1-octadecanoyl-sn-glycerol 3-phosphate  (cytosol)

79. Lysophospholipase L1 (2-acylglycerophosphotidate, n-C18:0) (periplasm) (rxn08801), EC 3.1.1.5
   H2O + 1-octadecanoyl-sn-glycerol 3-phosphate <-> H+ + Glycerol-3-phosphate + ocdca  (cytosol)

80. Phosphatidylglycerol synthase (n-C18:1) (rxn09114), EC 2.7.8.5
   Glycerol-3-phosphate + CDP-1,2-dioctadec-11-enoylglycerol <-> CMP + Phosphatidylglycerophosphate dioctadec-11-enoyl  (cytosol)

81. phosphatidylglycerol phosphate phosphatase (n-C18:1) (rxn09107), EC 3.1.3.27
   H2O + Phosphatidylglycerophosphate dioctadec-11-enoyl -> H+ + Phosphate + Phosphatidylglycerol dioctadec-11-enoyl  (cytosol)

82. Lysophospholipase L2 (2-acylglycerophosphotidate, n-C12:0) (rxn08817), EC 3.1.1.5
   H2O + 2-dodecanoyl-sn-glycerol 3-phosphate <-> H+ + Glycerol-3-phosphate + ddca  (cytosol)

83. Lysophospholipase L2 (2-acylglycerophosphotidate, n-C16:1) (rxn08821), EC 3.1.1.5
   H2O + 2-hexadec-9-enoyl-sn-glycerol 3-phosphate <-> H+ + hexadecenoate + Glycerol-3-phosphate  (cytosol)

84. isoheptadecanoyl-glycerol-3-phosphate O-acyltransferase (rxn10205), EC 2.3.1.15
   Glycerol-3-phosphate + fa11coa -> CoA + 1-isoheptadecanoyl-sn-glycerol 3-phosphate  (cytosol)

85. isoheptadecanoyl-1-acylglycerol-3-phosphate O-acyltransferase (rxn10214), EC 2.3.1.51
   fa11coa + 1-isoheptadecanoyl-sn-glycerol 3-phosphate -> CoA + 1,2-diisoheptadecanoyl-sn-glycerol 3-phosphate  (cytosol)

86. isoheptadecanoyl-phosphatidate cytidylyltransferase (rxn10220), EC 2.7.7.41
   CTP + 1,2-diisoheptadecanoyl-sn-glycerol 3-phosphate <-> PPi + CDP-1,2-diisoheptadecanoylglycerol  (cytosol)

87. isoheptadecanoyl-CDPdiacylglycerol-serine O-phosphatidyltransferase (rxn10226), EC 2.7.8.8
   L-Serine + CDP-1,2-diisoheptadecanoylglycerol -> H+ + CMP + Diisoheptadecanoylphosphatidylserine  (cytosol)

88. isoheptadecanoyl-phosphatidylserine decarboxylase (rxn10232), EC 4.1.1.65
   2 H+ + Diisoheptadecanoylphosphatidylserine -> CO2 + Diisoheptadecanoylphosphatidylethanolamine  (cytosol)
   Genes: unknown gene

89. isoheptadecanoyl-Diacylglycerol kinase (rxn10253), EC 2.7.1.107
   ADP + 1,2-diisoheptadecanoyl-sn-glycerol 3-phosphate -> ATP + 1,2-Diisoheptadecanoyl-sn-glycerol  (cytosol)
   Genes: unknown gene

90. isoheptadecanoyl-UDP-glucosyltransferase (monoglucosyl) (rxn10283)
   UDP-glucose + 1,2-Diisoheptadecanoyl-sn-glycerol <-> UDP + Monoglucosyl-1,2 diisoheptadecanoylglycerol  (cytosol)

91. isoheptadecanoyl-UDP-glucosyltransferase (diglucosyl) (rxn10274)
   UDP-glucose + Monoglucosyl-1,2 diisoheptadecanoylglycerol <-> UDP + Diglucosyl-1,2 diisoheptadecanoylglycerol  (cytosol)

92. isoheptadecanoyl-lipoteichoic acid synthesis (n=24), linked, unsubstituted (rxn10292), EC 2.7.8.12
   Diglucosyl-1,2 diisoheptadecanoylglycerol + 24 CDPglycerol -> 24 CMP + Isoheptadecanoyllipoteichoic acid (n=24), linked, unsubstituted  (cytosol)
   Genes: unknown gene

93. isoheptadecanoyl-lipoteichoic acid synthesis (n=24), unlinked, D-alanine substituted (rxn10319)
   24 ATP + 24 D-Alanine + Isoheptadecanoyllipoteichoic acid (n=24), linked, unsubstituted -> 24 PPi + 24 AMP + Isoheptadecanoyllipoteichoic acid (n=24), linked, D-alanine substituted  (cytosol)
   Genes: unknown gene

94. isoheptadecanoyl-lipoteichoic acid synthesis (n=24), linked, N-acetylglucosamine substituted (rxn10310), EC 2.7.8.-
   24 UDP-N-acetylglucosamine + Isoheptadecanoyllipoteichoic acid (n=24), linked, unsubstituted -> 24 UDP + Isoheptadecanoyllipoteichoic acid (n=24), linked, N-acetyl-D-glucosamine  (cytosol)
   Genes: unknown gene

95. isoheptadecanoyl-lipoteichoic acid synthesis (n=24), linked, glucose substituted (rxn10301), EC 2.4.1.52
   24 UDP-glucose + Isoheptadecanoyllipoteichoic acid (n=24), linked, unsubstituted -> 24 UDP + Isoheptadecanoyllipoteichoic acid (n=24), linked, glucose substituted  (cytosol)
   Genes: unknown gene

96. Lysophospholipase L1 (2-acylglycerophosphotidate, n-C18:1) (periplasm) (rxn08802), EC 3.1.1.5
   H2O + 1-octadec-11-enoyl-sn-glycerol 3-phosphate <-> H+ + octadecenoate + Glycerol-3-phosphate  (cytosol)

97. Phosphatidylglycerol synthase (n-C14:1) (rxn09110), EC 2.7.8.5
   Glycerol-3-phosphate + CDP-1,2-ditetradec-7-enoylglycerol <-> CMP + Phosphatidylglycerophosphate ditetradec-7-enoyl  (cytosol)

98. phosphatidylglycerol phosphate phosphatase (n-C14:1) (rxn09103), EC 3.1.3.27
   H2O + Phosphatidylglycerophosphate ditetradec-7-enoyl -> H+ + Phosphate + Phosphatidylglycerol ditetradec-7-enoyl  (cytosol)

99. glycerol-3-phosphate acyltransferase (C18:1) (rxn08552), EC 2.3.1.15
   Glycerol-3-phosphate + Octadecenoyl-ACP -> ACP + 1-octadec-11-enoyl-sn-glycerol 3-phosphate  (cytosol)

100. 3-methylbutanoyl-CoA:[acyl-carrier-protein] transferase (rxn05383), EC 2.3.1.0
   ACP + Isovaleryl-CoA <-> CoA + isovaleryl-ACP  (cytosol)

101. 3-methylbutanoyl-ACP:malonyl-[acyl-carrier-protein] C-acyltransferase (decarboxylating) (rxn05384), EC 2.3.1.0
   H+ + Malonyl-acyl-carrierprotein- + isovaleryl-ACP -> ACP + CO2 + 5-methyl-3-oxo-hexanoyl-ACP  (cytosol)

102. 14-methyl-pentadecanoyl-ACP:[acyl-carrier-protein] transferase (rxn05456), EC 2.3.1.0
   CoA + 14-methyl-pentadecanoyl-ACP <-> ACP + fa6coa  (cytosol)

103. isohexadecanoyl-1-acylglycerol-3-phosphate O-acyltransferase (rxn10219), EC 2.3.1.51
   1-isohexadecanoyl-sn-glycerol 3-phosphate + fa6coa -> CoA + 1,2-diisohexadecanoyl-sn-glycerol 3-phosphate  (cytosol)

104. isohexadecanoyl-phosphatidate cytidylyltransferase (rxn10225), EC 2.7.7.41
   1,2-diisohexadecanoyl-sn-glycerol 3-phosphate + CTP <-> PPi + CDP-1,2-diisohexadecanoylglycerol  (cytosol)

105. isohexadecanoyl-CDPdiacylglycerol:sn-glycerol-3-phosphate 3-phosphatidyltransferase (rxn10264), EC 2.7.8.5
   Glycerol-3-phosphate + CDP-1,2-diisohexadecanoylglycerol <-> CMP + Diisohexadecanoylphosphatidylglycerophosphate  (cytosol)

106. isohexadecanoyl-Phosphatidylglycerophosphate phosphohydrolase (rxn10270), EC 3.1.3.27
   H2O + Diisohexadecanoylphosphatidylglycerophosphate -> H+ + Phosphate + Diisohexadecanoylphosphatidylglycerol  (cytosol)

107. isohexadecanoyl-CDPdiacylglycerol-serine O-phosphatidyltransferase (rxn10231), EC 2.7.8.8
   L-Serine + CDP-1,2-diisohexadecanoylglycerol -> H+ + CMP + Diisohexadecanoylphosphatidylserine  (cytosol)

108. isohexadecanoyl-glycerol-3-phosphate O-acyltransferase (rxn10210), EC 2.3.1.15
   Glycerol-3-phosphate + fa6coa -> CoA + 1-isohexadecanoyl-sn-glycerol 3-phosphate  (cytosol)

109. 12-methyl-tridecanoyl-ACP:[acyl-carrier-protein] transferase (rxn05455), EC 2.3.1.0
   CoA + 12-methyl-tridecanoyl-ACP <-> ACP + fa1coa  (cytosol)

110. isotetradecanoyl-glycerol-3-phosphate O-acyltransferase (rxn10207), EC 2.3.1.15
   Glycerol-3-phosphate + fa1coa -> CoA + 1-isotetradecanoyl-sn-glycerol 3-phosphate  (cytosol)

111. isotetradecanoyl-1-acylglycerol-3-phosphate O-acyltransferase (rxn10216), EC 2.3.1.51
   fa1coa + 1-isotetradecanoyl-sn-glycerol 3-phosphate -> CoA + 1,2-diisotetradecanoyl-sn-glycerol 3-phosphate  (cytosol)

112. isotetradecanoyl-phosphatidate cytidylyltransferase (rxn10222), EC 2.7.7.41
   CTP + 1,2-diisotetradecanoyl-sn-glycerol 3-phosphate <-> PPi + CDP-1,2-diisotetradecanoylglycerol  (cytosol)

113. isotetradecanoyl-CDPdiacylglycerol:sn-glycerol-3-phosphate 3-phosphatidyltransferase (rxn10261), EC 2.7.8.5
   Glycerol-3-phosphate + CDP-1,2-diisotetradecanoylglycerol <-> CMP + Diisotetradecanoylphosphatidylglycerophosphate  (cytosol)

114. isotetradecanoyl-Phosphatidylglycerophosphate phosphohydrolase (rxn10267), EC 3.1.3.27
   H2O + Diisotetradecanoylphosphatidylglycerophosphate -> H+ + Phosphate + Diisotetradecanoylphosphatidylglycerol  (cytosol)

115. isotetradecanoyl-CDPdiacylglycerol-serine O-phosphatidyltransferase (rxn10228), EC 2.7.8.8
   L-Serine + CDP-1,2-diisotetradecanoylglycerol -> H+ + CMP + Diisotetradecanoylphosphatidylserine  (cytosol)

116. 12-methyl-tetra-decanoyl-ACP:[acyl-carrier-protein] transferase (rxn05451), EC 2.3.1.0
   CoA + 12-methyl-tetra-decanoyl-ACP <-> ACP + fa4coa  (cytosol)

117. 2-methylbutanoyl-CoA:[acyl-carrier-protein] transferase (rxn05358), EC 2.3.1.0
   ACP + 2-Methylbutyryl-CoA <-> CoA + 2-methylbutyryl-ACP  (cytosol)

118. 4-methyl-3-oxo-hexanoyl-ACP:malonyl-[acyl-carrier-protein] C-acyltransferase (decarboxylating) (rxn05359), EC 2.3.1.0
   H+ + Malonyl-acyl-carrierprotein- + 2-methylbutyryl-ACP -> ACP + CO2 + 4-methyl-3-oxo-hexanoyl-ACP  (cytosol)

119. tetradecanoyl-ACP:[acyl-carrier-protein] transferase (rxn05457), EC 2.3.1.1
   CoA + Myristoyl-ACP <-> ACP + Myristoyl-CoA  (cytosol)

120. 15-methyl-hexa-decanoyl-ACP:[acyl-carrier-protein] transferase (rxn05454), EC 2.3.1.0
   CoA + 15-methyl-hexa-decanoyl-ACP <-> ACP + fa11coa  (cytosol)

121. 4-methyl-3-oxo-hexanoyl-ACP:NADP+ oxidoreductase (rxn05360), EC 1.1.1.0
   H+ + NADPH + 4-methyl-3-oxo-hexanoyl-ACP <-> NADP + 4-methyl-3-hydroxy-hexanoyl-ACP  (cytosol)

122. 4-methyl-3-hydroxy-hexanoyl-ACP hydro-lyase (rxn05361), EC 4.2.1.0
   4-methyl-3-hydroxy-hexanoyl-ACP -> H2O + 4-methyl-trans-hex-2-enoyl-ACP  (cytosol)
   Genes: unknown gene

123. 4-methyl-trans-hex-2-enoyl-ACP:NAD+ oxidoreductase (A-specific) (rxn05433), EC 1.3.1.0
   H+ + NADH + 4-methyl-trans-hex-2-enoyl-ACP -> NAD + 4-methyl-hexanoyl-ACP  (cytosol)
   Genes: unknown gene

124. 4-methyl-hexanoyl-ACP:malonyl-[acyl-carrier-protein] C-acyltransferase (decarboxylating) (rxn05363), EC 2.3.1.0
   H+ + Malonyl-acyl-carrierprotein- + 4-methyl-hexanoyl-ACP -> ACP + CO2 + 6-methyl-3-oxo-octanoyl-ACP  (cytosol)

125. 6-methyl-3-oxo-octanoyl-ACP:NADP+ oxidoreductase (rxn05364), EC 1.1.1.0
   H+ + NADPH + 6-methyl-3-oxo-octanoyl-ACP <-> NADP + 6-methyl-3-hydroxy-octanoyl-ACP  (cytosol)

126. 6-methyl-3-hydroxy-octanoyl-ACP hydro-lyase (rxn05365), EC 4.2.1.0
   6-methyl-3-hydroxy-octanoyl-ACP -> H2O + 6-methyl-trans-oct-2-enoyl-ACP  (cytosol)
   Genes: unknown gene

127. 6-methyl-trans-oct-2-enoyl-ACP:NADP+ oxidoreductase (A-specific) (rxn05366), EC 1.3.1.0
   H+ + NADPH + 6-methyl-trans-oct-2-enoyl-ACP -> NADP + 6-methyl-octanoyl-ACP  (cytosol)
   Genes: unknown gene

128. 6-methyl-octanoyl-ACP:malonyl-[acyl-carrier-protein] C-acyltransferase (decarboxylating) (rxn05367), EC 2.3.1.0
   H+ + Malonyl-acyl-carrierprotein- + 6-methyl-octanoyl-ACP -> ACP + CO2 + 8-methyl-3-oxo-decanoyl-ACP  (cytosol)

129. 8-methyl-3-oxo-decanoyl-ACP:NADP+ oxidoreductase (rxn05368), EC 1.1.1.0
   H+ + NADPH + 8-methyl-3-oxo-decanoyl-ACP <-> NADP + 8-methyl-3-hydroxy-decanoyl-ACP  (cytosol)

130. 8-methyl-3-hydroxy-decanoyl-ACP hydro-lyase (rxn05369), EC 4.2.1.0
   8-methyl-3-hydroxy-decanoyl-ACP -> H2O + 8-methyl-trans-dec-2-enoyl-ACP  (cytosol)
   Genes: unknown gene

131. 8-methyl-trans-dec-2-enoyl-ACP:NADP+ oxidoreductase (A-specific) (rxn05370), EC 1.3.1.0
   H+ + NADPH + 8-methyl-trans-dec-2-enoyl-ACP -> NADP + 8-methyl-decanoyl-ACP  (cytosol)
   Genes: unknown gene